The Consensus Genome-Scale Metabolic Model of Yeast (hongzhonglu/digital_cell_course): genome-scale metabolic model of Saccharomyces cerevisiae S288C
File BY4741_Unstressed_1784042189_BY20.xml in the GitHub repository hongzhonglu/digital_cell_course.

The model has 2536 reactions, 2292 metabolites and 819 genes. Metabolites by compartment: cytoplasm 730, extracellular 278, endoplasmic reticulum membrane 234, mitochondrion 230, lipid particle 124, mitochondrial membrane 122, endoplasmic reticulum 115, cell envelope 86, vacuolar membrane 78, nucleus 76, Golgi membrane 70, Golgi 57, peroxisome 53, vacuole 39.

Subsystems (reactions, genes):
- Exchange reaction: 273, 0
- Transport [c, e]: 195, 86
- SLIME reaction: 188, 0
- Glycerophospholipid metabolism: 156, 22
- Glycerolipid metabolism: 116, 24
- Transport [c, m]: 111, 23
- Transport [erm, lp]: 78, 0
- Transport [c, erm]: 72, 3
- Purine metabolism: 68, 44
- Inositol phosphate metabolism: 60, 11
- Transport [ce, erm]: 60, 2
- Pyrimidine metabolism: 52, 30
- Transport [c, n]: 49, 0
- Biosynthesis of unsaturated fatty acids: 40, 8
- Transport [c, v]: 40, 11
- Transport [er, g]: 40, 0
- Transport [erm, gm]: 40, 3
- Transport [erm, vm]: 40, 0
- Transport [c, lp]: 34, 0
- Transport [erm, mm]: 30, 0
- Transport [c, ce]: 29, 3
- Transport [c, er]: 28, 4
- tRNA metabolism: 27, 27
- Glycine, serine and threonine metabolism: 27, 22
- Glycolysis / gluconeogenesis: 26, 42
- Transport [c, p]: 26, 0
- Cysteine and methionine metabolism: 24, 28
- Steroid biosynthesis: 22, 17
- Valine, leucine and isoleucine metabolism: 20, 10
- Arginine and proline metabolism: 20, 13
- Phenylalanine, tyrosine and tryptophan biosynthesis: 18, 13
- N-glycan biosynthesis: 17, 24
- Citrate cycle (TCA cycle): 17, 23
- Glutathione metabolism: 16, 23
- Nicotinate and nicotinamide metabolism: 15, 17
- Pentose phosphate pathway: 15, 20
- Transport [c, g]: 15, 3
- Transport [c, mm]: 15, 1
- Fatty acid ester pathway: 15, 19
- Alanine, aspartate and glutamate metabolism: 14, 17
- Transport [c, vm]: 14, 1
- Tryptophan metabolism: 13, 12
- Sphingolipid metabolism: 13, 5
- Terpenoid backbone biosynthesis: 13, 9
- Riboflavin metabolism: 12, 13
- Sulfur metabolism: 12, 11
- Porphyrin and chlorophyll metabolism: 12, 21
- Pyruvate metabolism: 12, 18
- Dipeptidases: 12, 3
- Histidine metabolism: 11, 8
- Complex alcohol metabolism: 11, 12
- Oxidative phosphorylation: 11, 54
- Starch and sucrose metabolism: 10, 23
- Folate biosynthesis: 10, 7
- Tyrosine metabolism: 10, 7
- Pantothenate and coa biosynthesis: 9, 10
- Thiamine metabolism: 9, 6
- Growth: 9, 0
- Lysine metabolism: 8, 13
- One carbon pool by folate: 8, 5
- Fructose and mannose metabolism: 8, 9
- Arginine biosynthesis: 8, 7
- Phenylalanine metabolism: 8, 11
- Amino sugar and nucleotide sugar metabolism: 8, 9
- Alternate carbon metabolism: 8, 4
- Transport [erm, n]: 8, 0
- Transport [vm, gm]: 8, 0
- Transport [vm, ce]: 8, 0
- Vitamin b6 metabolism: 7, 4
- Fatty acid biosynthesis: 7, 9
- Glyoxylate and dicarboxylate metabolism: 7, 3
- Ubiquinone and other terpenoid-quinone biosynthesis: 6, 8
- Pentose and glucuronate interconversions: 6, 2
- Arachidonic acid metabolism: 6, 1
- Transport [c, gm]: 6, 0
- Methylglyoxal metabolism: 6, 6
- Galactose metabolism: 5, 2
- Nitrogen metabolism: 5, 1
- Transport [erm, er]: 5, 1
- Transport [m, mm]: 5, 1
- Transport [p, m]: 5, 0
- Butanoate metabolism: 4, 5
- Phosphatidylinositol signaling system: 4, 1
- Beta-alanine metabolism: 4, 3
- C5-branched dibasic acid metabolism: 3, 2
- Fatty acid degradation: 2, 1
- Superoxide metabolism: 2, 2
- Lipoic acid metabolism: 2, 1
- Taurine and hypotaurine metabolism: 2, 0
- Biotin metabolism: 1, 0
- Glycosylphosphatidylinositol (gpi)-anchor biosynthesis: 1, 2
- Propanoate metabolism: 1, 0
- Transport [m, v]: 1, 2
- Other: 1, 1
- Cellular response to anaerobic conditions: 1, 1

Biomass reaction biomass pseudoreaction: 55.3 ATP + 55.3 H2O + lipid + protein + carbohydrate + RNA + DNA + cofactor + ion => 55.3 ADP + biomass + 55.3 H+ + 55.3 phosphate